AGORA2 Escherichia coli O157 str NCCP15738: Plant polysaccharide degradation
Organism: Escherichia coli O157 str NCCP15738
4 reactions and 3 genes.

- H2O + Stachyose <-> D-Galactose + Raffinose in the cytosol. a-galactosidase (stachyose) (EC 3.2.1.22), encoded by D834_RS0118470 or D834_RS0114200.
- H2O + Raffinose -> D-Galactose + Sucrose in the cytosol. Raffinose galactohydrolase (EC 3.2.1.22), encoded by D834_RS0114200 or D834_RS0118470.
- H2O + Raffinose -> D-Fructose + Melibiose in the cytosol. raffinose hydrolyzing enzyme (EC 3.2.1.26), encoded by D834_RS0114210.
- H2O + Melibiose -> D-Galactose + D-glucose in the cytosol. a-galactosidase (melibiose) (EC 3.2.1.22), encoded by D834_RS0118470 or D834_RS0114200.